Cardiolipin Biosynthesis CL(i-12:0/a-13:0/21:0/25:0) (SMP0350593)

Organism: Homo sapiens
Category: Metabolite Pathway / Metabolic

Summary
Cardiolipin (CL) is an important component of the inner mitochondrial membrane where it constitutes about 20% of the total lipid composition. It is essential for the optimal function of numerous enzymes that are involved in mitochondrial energy metabolism (Wikipedia). Cardiolipin biosynthesis occurs mainly in the mitochondria, but there also exists an alternative synthesis route for CDP-diacylglycerol that takes place in the endoplasmic reticulum. This second route may supplement this pathway. All membrane-localized enzymes are coloured dark green in the image. First, dihydroxyacetone phosphate (or glycerone phosphate) from glycolysis is used by the cytosolic enzyme glycerol-3-phosphate dehydrogenase [NAD(+)] to synthesize sn-glycerol 3-phosphate. Second, the mitochondrial outer membrane enzyme glycerol-3-phosphate acyltransferase esterifies an acyl-group to the sn-1 position of sn-glycerol 3-phosphate to form 1-acyl-sn-glycerol 3-phosphate (lysophosphatidic acid or LPA). Third, the enzyme 1-acyl-sn-glycerol-3-phosphate acyltransferase converts LPA into phosphatidic acid (PA or 1,2-diacyl-sn-glycerol 3-phosphate) by esterifying an acyl-group to the sn-2 position of the glycerol backbone. PA is then transferred to the inner mitochondrial membrane to continue cardiolipin synthesis. Fourth, magnesium-dependent phosphatidate cytidylyltransferase catalyzes the conversion of PA into CDP-diacylglycerol. Fifth, CDP-diacylglycerol--glycerol-3-phosphate 3-phosphatidyltransferase synthesizes phosphatidylglycerophosphate (PGP). Sixth, phosphatidylglycerophosphatase and protein-tyrosine phosphatase dephosphorylates PGP to form phosphatidylglycerol (PG). Last, cardiolipin synthase catalyzes the synthesis of cardiolipin by transferring a phosphatidyl group from a second CDP-diacylglycerol to PG. It requires a divalent metal cation cofactor.

Reactions among these elements
1. Dihydroxyacetone phosphate + NADH => Glycerol 3-phosphate + NAD; catalysed by Glycerol-3-phosphate dehydrogenase [NAD(+)], cytoplasmic (GPD1)
2. Isododecanoyl-CoA + Glycerol 3-phosphate => Coenzyme A + LysoPA(i-12:0/0:0); catalysed by Glycerol-3-phosphate acyltransferase (GPAM)
3. LysoPA(i-12:0/0:0) + Anteisotridecanoyl-CoA => PA(i-12:0/a-13:0) + Coenzyme A; catalysed by 1-Acyl-sn-glycerol-3-phosphate acyltransferase epsilon (AGPAT5)
4. Cytidine triphosphate + PA(i-12:0/a-13:0) => Pyrophosphate + CDP-DG(i-12:0/a-13:0); catalysed by Phosphatidate cytidylyltransferase 2 (CDS2)
5. CDP-DG(i-12:0/a-13:0) + Glycerol 3-phosphate => PGP(i-12:0/a-13:0) + Cytidine monophosphate; catalysed by CDP-diacylglycerol--glycerol-3-phosphate 3-phosphatidyltransferase, mitochondrial (PGS1)

Proteins
Glycerol-3-phosphate dehydrogenase [NAD(+)], cytoplasmic (GPD1, P21695); 1-Acyl-sn-glycerol-3-phosphate acyltransferase epsilon (AGPAT5, Q9NUQ2); Phosphatidate cytidylyltransferase 2 (CDS2, O95674); CDP-diacylglycerol--glycerol-3-phosphate 3-phosphatidyltransferase, mitochondrial (PGS1, Q32NB8); Phosphatidylglycerophosphatase and protein-tyrosine phosphatase 1 (PTPMT1, Q8WUK0); Cardiolipin synthase (CRLS1, Q9UJA2); Glycerol-3-phosphate acyltransferase

Genes in the diagram
GPAM

Metabolites
Anteisotridecanoyl-CoA; CDP-DG(i-12:0/a-13:0); Coenzyme A; Cytidine monophosphate; Cytidine triphosphate; Dihydroxyacetone phosphate; Glycerol 3-phosphate; Hydrogen Ion; Isododecanoyl-CoA; LysoPA(i-12:0/0:0); NAD; NADH; PA(i-12:0/a-13:0); PG(16:0/16:0); PGP(i-12:0/a-13:0); Phosphate; Pyrophosphate; Water

References
PMID 16678169, PMID 21173190, PMID 22409430, PMID 16460752, PMID 24549054, PMID 7772607, PMID 14702039, PMID 17974005